Polycyclic aromatic hydrocarbon degradation - Halomonas sp. KO116
KEGG pathway hak00624
Organism: Halomonas sp. KO116 (Prokaryotes > Bacteria > other Gammaproteobacteria > Halomonas)
Genes are placed on KEGG's reference pathway by orthology. The organism may not use every step.
Class: Metabolism > Xenobiotics biodegradation and metabolism

Reactions:
* 3,4-Dihydroxybenzoate => 3-Carboxy-cis,cis-muconate. 3,4-Dihydroxybenzoate + Oxygen <=> 3-Carboxy-cis,cis-muconate (R01631, EC 1.13.11.3). Catalysed by protocatechuate 3,4-dioxygenase, alpha subunit: KO116_00167; protocatechuate 3,4-dioxygenase, beta subunit: KO116_00166.
* Salicylate => Catechol. Salicylate + Oxygen + NADH + H+ <=> Catechol + CO2 + NAD+ + H2O (R00818, EC 1.14.13.1). Catalysed by salicylate hydroxylase: KO116_00227.
* 1-Hydroxy-2-naphthoate <=> Naphthalene-1,2-diol. 1-Hydroxy-2-naphthoate + NADH + H+ + Oxygen <=> Naphthalene-1,2-diol + CO2 + NAD+ + H2O (R05632, EC 1.14.13.1). Catalysed by salicylate hydroxylase: KO116_00227.
